One subsystem of AGORA2 Streptococcus agalactiae GB00245, a genome-scale metabolic model of Streptococcus agalactiae GB00245, version 2.01: 4 reactions and 7 genes.

1. 7alpha,12alpha-dihydroxy-3-oxochol-4-enoate hydro-lyase
   7alpha,12alpha-Dihydroxy-3-oxochol-4-enoate <-> H2O + 12alpha-Hydroxy-3-oxochola-4,6-dienoate  (cytosol)
   Genes: WP_000022836.1

2. Glycodeoxycholate hydrolysis by bile salt hydrolase (EC 3.5.1.24)
   Glycodeoxycholic Acid + H2O -> deoxycholic acid + Glycine + H+  (extracellular space)
   Genes: SAG0320_RS115305 or QOR44_RS03605 or WP_001866146.1 or QOR44_RS00735 or QOR44_RS09060

3. rxn03289
   3alpha,7alpha,12alpha,24-Tetrahydroxy-5beta-cholestanoyl-CoA + NAD+ <-> 3alpha,7alpha,12alpha-trihydroxy-24-oxo-5beta-cholestan-26-oyl-CoA(4-) + H+ + NADH  (cytosol)
   Genes: SAG0320_RS113205

4. Taurodeoxycholate hydrolysis by bile salt hydrolase (EC 3.5.1.24)
   H2O + Taurodeoxycholic acid -> deoxycholic acid + Taurine  (extracellular space)
   Genes: QOR44_RS09060 or QOR44_RS03605 or WP_001866146.1 or QOR44_RS00735 or SAG0320_RS115305

Genes: WP_000022836.1, SAG0320_RS115305, QOR44_RS03605, WP_001866146.1, QOR44_RS00735, QOR44_RS09060, SAG0320_RS113205

Subsystem: Bile acid metabolism